# beta-Lactam resistance - Caulobacter sp. FWC26
KEGG pathway cauf01501
Organism: Caulobacter sp. FWC26 (Prokaryotes > Bacteria > Alphaproteobacteria > Caulobacter)
Genes are placed on KEGG's reference pathway by orthology. The organism may not use every step.
Only part of this genome's gene assignments is listed here.
Class: Human Diseases > Drug resistance: antimicrobial

The beta-lactam antibiotics are the most widely used group of antibiotics, which exert their effect by interfering with the structural crosslinking of peptidoglycans in bacterial cell walls. Over the past decades, a rapid increase in the number of beta-lactam-resistant clinical isolates is observed. Bacterial resistance to beta-lactam antibiotics can be achieved by any of the following strategies: producing inactivating enzymes called beta-lactamases, altering the beta-lactam targets of penicillin-binding proteins (PBPs), reducing transport of beta-lactams into the periplasmic space via changes in porins, and using the mechanisms for exclusion of beta-lactams by way of efflux pumps. Resistance may result from intrinsic properties of organisms, through gene mutations, and through plasmid- and transposon-specified genes.

[Interactions and regulation (reference wiring, genes placed by orthology)]
* Key: -> activation, -| inhibition, => induced expression, =| repressed expression, --- binding, -+- dissociation, ..> indirect effect, -/- lost interaction, ... state change.
* CSW63_10375 [nagZ] -| CSW63_05780 [blaI] (indirect effect)
* CSW63_11920 [ampC] -| beta-Lactam antibiotics
* beta-Lactam antibiotics -| CSW63_12420 [mrcA] group (CSW63_12420 [mrcA], CSW63_15210 [mrcA], CSW63_20095 [mrcA], CSW63_21300 [mrcA]); mrdA; CSW63_07895 [ftsI]; the complex of CSW63_14935 [acrA] + CSW63_14180 [tolC] group (CSW63_14180 [tolC], CSW63_14910 [tolC], CSW63_17510 [tolC], CSW63_08055 [oprM], CSW63_11460 [oprM], CSW63_19125 [oprM])
* blaCAU -| beta-Lactam antibiotics

[Genes]
* CSW63_10375: beta-N-acetylhexosaminidase [K01207; EC 3.2.1.52]
* CSW63_11920: class A beta-lactamase-related serine hydrolase [K01467; EC 3.5.2.6]
* CSW63_05780: CopY family transcriptional repressor [K02171]
* CSW63_14935: efflux RND transporter periplasmic adaptor subunit [K03585]
* CSW63_07895: penicillin-binding protein 2 [K03587; EC 3.4.16.4]
* CSW63_12420: penicillin-binding protein 1A [K05366; EC 2.4.99.28, 3.4.16.4]
* CSW63_15210: penicillin-binding protein [K05366; EC 2.4.99.28, 3.4.16.4]
* CSW63_20095: PBP1A family penicillin-binding protein [K05366; EC 2.4.99.28, 3.4.16.4]
* CSW63_21300: penicillin-binding protein 1A [K05366; EC 2.4.99.28, 3.4.16.4]
* mrdA (CSW63_10620): penicillin-binding protein 2 [K05515; EC 3.4.16.4]
* CSW63_14180: hypothetical protein [K12340]
* CSW63_14910: channel protein TolC [K12340]
* CSW63_17510: hypothetical protein [K12340]
* blaCAU (CSW63_09645): CAU/MBL1b family subclass B3 metallo-beta-lactamase [K17837; EC 3.5.2.6]
* CSW63_08055: efflux transporter outer membrane subunit [K18139]
* CSW63_11460: efflux transporter outer membrane subunit [K18139]
* CSW63_19125: efflux transporter outer membrane subunit [K18139]
* CSW63_11480: sensor histidine kinase [K18143; EC 2.7.13.3]
* CSW63_11475: DNA-binding response regulator [K18144]

[Modules complete in this genome]
* Multidrug resistance, efflux pump AdeABC (M00649)
